One subsystem of Model Exported from COBRA Toolbox (hongzhonglu/yeast_GEM_multi_omics_analysis), a genome-scale metabolic model of Saccharomyces cerevisiae S288C: 6 reactions and 3 genes.

1. UTP-glucose-1-phosphate uridylyltransferase
   D-glucose 1-phosphate + H+ + UTP ⇌ diphosphate + UDP-D-glucose  (cytoplasm)
   Genes: YHL012W or UGP1
   Note: MetaNetX ID curated (PR #220)

2. ATP:alpha-D-galactose 1-phosphotransferase
   ATP + alpha-D-Galactose → ADP + alpha-D-galactose 1-phosphate + H+  (cytoplasm)
   Genes: GAL3
   Note: added after new annotation (PR #142)

3. ATP:D-tagatose 6-phosphotransferase
   ATP + D-tagatose → ADP + H+ + D-tagatofuranose 6-phosphate  (cytoplasm)

4. D-tagatose 6-phosphate 4-epimerase
   D-tagatofuranose 6-phosphate ⇌ D-fructose 6-phosphate  (cytoplasm)
   Note: added after the Biolog update (PR #149); D-tagatose_C Source

5. a-galactosidase (stachyose)
   H2O + stachyose → D-galactose + raffinose  (cytoplasm)
   Note: metabolites observed in metabolomics data (PR #156)

6. stachyose synthase
   sucrose + stachyose → 2 raffinose  (cytoplasm)
   Note: metabolites observed in metabolomics data (PR #156)

Subsystem: Galactose metabolism